A KEGG organism pathway
Organism: Streptococcus anginosus C238 (Prokaryotes > Bacteria > Bacilli > Streptococcus)
Projected from a reference pathway through KEGG orthologs, so not all of it need apply to this organism.

Reaction sequence 1:
(1) Acetyl-CoA <=> Acetyl phosphate. Acetyl-CoA + Orthophosphate <=> CoA + Acetyl phosphate (R00230, EC 2.3.1.8). Catalysed by phosphate acetyltransferase: pta (SANR_0865).
(2) Acetyl phosphate <=> Acetate. ATP + Acetate <=> ADP + Acetyl phosphate (R00315, EC 2.7.2.1). Catalysed by acetate kinase: ackA (SANR_0231).

Further reactions:
* L-Alanine <=> Pyruvate. L-Alanine + NAD+ + H2O <=> Pyruvate + Ammonia + NADH + H+ (R00396, EC 1.4.1.1). Catalysed by alanine dehydrogenase: ald (SANR_0916).

The pathway described above: Taurine and hypotaurine metabolism - Streptococcus anginosus C238
KEGG pathway sanc00430
Class: Metabolism > Metabolism of other amino acids

Modules complete in this genome:
* Phosphate acetyltransferase-acetate kinase pathway, acetyl-CoA => acetate (M00579)
